One subsystem of Generated by homology with MetaCyc database (JunGeng/Microbiota-D3), a genome-scale metabolic model of Granulicatella elegans ATCC 700633: 4 reactions and 3 genes.

1. formate--tetrahydrofolate ligase;formate:tetrahydrofolate ligase;formyltetrahydrofolate synthetase;formate:tetrahydropteroylpolyglutamate ligase;formate-tetrahydrofolate ligase, EC 6.3.4.3
   ATP + formate + H4PteGlun ⇌ ADP + FORMYL-THF-GLU-N + phosphate  (system)
   Genes: WP_006702470.1
   Rhea 20224; KEGG R00943

2. methenyl tetrahydrofolate cyclohydrolase;methenyltetrahydrofolate cyclohydrolase;5,10-methenyltetrahydrofolate 5-hydrolase (decyclizing);5,10-methenyl-tetrahydropteroyl-[gamma-Glu] 5-hydrolase (decyclizing), EC 3.5.4.9
   5-10-METHENYL-THF-GLU-N + H2O ⇌ FORMYL-THF-GLU-N + H+  (system)
   Genes: WP_006702547.1
   Rhea 23703; KEGG R01655

3. 5,10-methylenetetrahydrofolate reductase;methylene tetrahydrofolate reductase, EC 1.5.1.20
   (-)CH2H4folate + NADH + H+ → 5-METHYL-THF-GLU-N + NAD+  (system)
   Genes: WP_006703719.1
   KEGG R07168

4. NADP-dependent methylene tetrahydrofolate dehydrogenase;NADP+-dependent methylenetetrahydrofolate dehydrogenase;NADP-dependent methylenetetrahydrofolate dehydrogenase;5,10-methylenetetrahydrofolate:NADP+ oxidoreductase, EC 1.5.1.5
   (-)CH2H4folate + NADP+ ⇌ 5-10-METHENYL-THF-GLU-N + NADPH  (system)
   Genes: WP_006702547.1
   Rhea 22815; KEGG R01220

Subsystem: reductive acetyl coenzyme A pathway I (homoacetogenic bacteria)